One subsystem of Rickettsia_prowazekii_str._Madrid_E_SEED_model (yw595/SEED), a genome-scale metabolic model of Rickettsia prowazekii str. Madrid E: 4 reactions and 1 gene.
The model file names no subsystems; reactions are grouped by the subsystem or pathway that their identifiers have in BiGG, VMH, KEGG or MetaCyc, so a group may be only a fragment of its pathway.

1. GTP 7,8-8,9-dihydrolase, EC 3.5.4.16
   H2O + GTP → Formamidopyrimidine nucleoside triphosphate  (cytosol)
   Genes: peg.368

2. Formamidopyrimidine nucleoside triphosphate 7,8-8,9-dihydrolase, EC 3.5.4.16
   H2O + Formamidopyrimidine nucleoside triphosphate ⇌ Formate + H+ + 2,5-Diaminopyrimidine nucleoside triphosphate  (cytosol)
   Genes: peg.368

3. GTP 7,8-8,9-dihydrolase, EC 3.5.4.16
   2,5-Diaminopyrimidine nucleoside triphosphate ⇌ 2,5-Diamino-6-(5'-triphosphoryl-3',4'-trihydroxy-2'-oxopentyl)- amino-4-oxopyrimidine  (cytosol)
   Genes: peg.368

4. 2-Amino-4-hydroxy-6-(erythro-1,2,3-trihydroxypropyl), EC 3.5.4.16
   2,5-Diamino-6-(5'-triphosphoryl-3',4'-trihydroxy-2'-oxopentyl)- amino-4-oxopyrimidine → H2O + 7,8-Dihydroneopterin 3'-triphosphate  (cytosol)
   Genes: peg.368

Subsystem: Pterin biosynthesis